Organism: Escherichia coli
Category: Metabolite Pathway / Metabolic

## Summary
Phospholipids are membrane components in E. coli. The major phospholipids of E. coli are phosphatidylethanolamine, phosphatidylglycerol, and cardiolipin. All phospholipids contain sn-glycerol-3-phosphate esterified with fatty acids at the sn-1 and sn-2 positions. The reaction starts from a glycerone phosphate (dihydroxyacetone phosphate) produced in glycolysis. The glycerone phosphate is transformed into an sn-glycerol 3-phosphate (glycerol 3 phosphate) by NADPH-driven glycerol-3-phosphate dehydrogenase. sn-Glycerol 3-phosphate is transformed to a 1-acyl-sn-glycerol 3-phosphate (lysophosphatidic acid). This can be achieved by an sn-glycerol-3-phosphate acyltransferase that interacts either with a long-chain acyl-CoA or with an acyl-[acp]. The 1-acyl-sn-glycerol 3-phosphate is transformed into a 1,2-diacyl-sn-glycerol 3-phosphate (phosphatidic acid) through a 1-acylglycerol-3-phosphate O-acyltransferase. This compound is then converted into a CPD-diacylglycerol through a CTP phosphatidate cytididyltransferase. CPD-diacylglycerol can be transformed either into an L-1-phosphatidylserine or an L-1-phosphatidylglycerol-phosphate through a phosphatidylserine synthase or a phosphatidylglycerophosphate synthase, respectively. The L-1-phosphatidylserine transforms into L-1-phosphatidylethanolamine through a phosphatidylserine decarboxylase. On the other hand, L-1-phosphatidylglycerol-phosphate gets transformed into an L-1-phosphatidyl-glycerol through a phosphatidylglycerophosphatase. These 2 products combine to produce a cardiolipin and an ethanolamine. The L-1 phosphatidyl-glycerol can also interact with cardiolipin synthase resulting in a glycerol and a cardiolipin.

## Steps
1. Dihydroxyacetone phosphate + Hydrogen Ion + NADPH => NADP + Glycerol 3-phosphate; catalysed by glycerol-3-phosphate dehydrogenase (aerobic) (gpsA); EC 1.1.1.94
2. Acyl carrier protein (acpP) + Glycerol 3-phosphate => Acyl carrier protein (acpP) + LPA(18:1(9Z)/0:0); catalysed by Glycerol-3-phosphate acyltransferase (plsB)
3. LPA(18:1(9Z)/0:0) + Stearoyl-CoA => Coenzyme A + DG(19:1(9Z)/18:1(9Z)/0:0); catalysed by 1-acyl-sn-glycerol-3-phosphate acyltransferase (plsC)
4. Cytidine triphosphate + Hydrogen Ion + DG(19:1(9Z)/18:1(9Z)/0:0) => CDP-DG(19:1(9Z)/18:1(9Z)) + Pyrophosphate; catalysed by Phosphatidate cytidylyltransferase (cdsA)
5. CDP-DG(19:1(9Z)/18:1(9Z)) + Glycerol 3-phosphate => Cytidine monophosphate + Hydrogen Ion + PGP(18:1(9Z)/18:1(9Z)); catalysed by CDP-diacylglycerol--glycerol-3-phosphate 3-phosphatidyltransferase (pgsA)
6. CDP-DG(19:1(9Z)/18:1(9Z)) + L-Serine => Cytidine monophosphate + Hydrogen Ion + PS(19:iso/18:1(9Z)); catalysed by CDP-diacylglycerol--serine O-phosphatidyltransferase (pssA)
7. Acyl carrier protein (acpP) + LPA(18:1(9Z)/0:0) => Acyl carrier protein (acpP) + DG(19:1(9Z)/18:1(9Z)/0:0); catalysed by 1-acyl-sn-glycerol-3-phosphate acyltransferase (plsC)
8. Octadecenoyl-CoA (N-C18:1CoA) + Glycerol 3-phosphate => Coenzyme A + LPA(18:1(9Z)/0:0); catalysed by Glycerol-3-phosphate acyltransferase (plsB)
9. PS(17:0cycw7c/14:0(3-OH)) + Hydrogen Ion => Carbon dioxide + PE(17:0cycw7c/14:0(3-OH)); catalysed by Phosphatidylserine decarboxylase proenzyme (psd)
10. PGP(16:1(9Z)/16:1(9Z)) + Water => PG(16:1(9Z)/16:1(9Z)) + Phosphate; catalysed by phosphatidylglycerophosphatase (pgpB, pgpA)
11. PG(16:1(9Z)/16:1(9Z)) + PE(17:0cycw7c/14:0(3-OH)) => Ethanolamine + CL(17:0cycw7c/16:1(9Z)/16:1(9Z)/14:0); catalysed by cardiolipin synthase c (clsC)

## Linked pathways
glycolysis and pyruvate dehydrogenase (SMP00807)

## Proteins
1-acyl-sn-glycerol-3-phosphate acyltransferase (plsC, P26647); Glycerol-3-phosphate dehydrogenase [NAD(P)+] (gpsA, P0A6S7); Phosphatidylglycerophosphatase A (pgpA, P18200); CDP-diacylglycerol--serine O-phosphatidyltransferase (pssA, P23830); Acyl carrier protein (acpP, P0A6A8); Glycerol-3-phosphate acyltransferase (plsB, P0A7A7); CDP-diacylglycerol--glycerol-3-phosphate 3-phosphatidyltransferase (pgsA, P0ABF8); cardiolipin synthase c (clsC, P75919); Phosphatidate cytidylyltransferase (cdsA, P0ABG1); Phosphatidylserine decarboxylase proenzyme (psd, P0A8K1); Phosphatidylglycerophosphatase B (pgpB, P0A924)

## Metabolites
CDP-DG(19:1(9Z)/18:1(9Z)); CL(17:0cycw7c/16:1(9Z)/16:1(9Z)/14:0); Carbon dioxide; Coenzyme A; Cytidine monophosphate; Cytidine triphosphate; DG(19:1(9Z)/18:1(9Z)/0:0); Dihydroxyacetone phosphate; Ethanolamine; Glycerol 3-phosphate; Hydrogen Ion; L-Serine; LPA(18:1(9Z)/0:0); NADP; NADPH; Octadecenoyl-CoA (N-C18:1CoA); PE(17:0cycw7c/14:0(3-OH)); PG(16:1(9Z)/16:1(9Z)); PGP(16:1(9Z)/16:1(9Z)); PGP(18:1(9Z)/18:1(9Z)); PS(17:0cycw7c/14:0(3-OH)); PS(19:iso/18:1(9Z)); Phosphate; Pyrophosphate; Stearoyl-CoA; Water

## References
PMID 26443744, PMID 8041620, PMID 9278503, PMID 16738553, PMID 10074094, PMID 6251087, PMID 6997313, PMID 1557036, PMID 2995358, PMID 2002065, PMID 9205837, PMID 3042771, PMID 7610040, PMID 3003065, PMID 8195097, PMID 9097040, PMID 2846511, PMID 8940025

Pathway: Phospholipid Biosynthesis CL(17:0cycw7/16:1(9Z)/16:1(9Z)/14:0) (SMP0001709, PW001694)